One subsystem of 28189.7 (emmamglass/PATHGENN), a genome-scale metabolic model of Capnocytophaga cynodegmi: 3 reactions and 3 genes.
The model file names no subsystems; reactions are grouped by the subsystem or pathway that their identifiers have in BiGG, VMH, KEGG or MetaCyc, so a group may be only a fragment of its pathway.
The model names genes by KEGG entries, such as rsy:RSUY_05230. These are probably homologs, not this organism's own genes.

- phosphoribulosylformimino-AICAR-phosphate + L-Glutamine => D-erythro-imidazol-glycerol-phosphate + AICAR + L-Glutamate + H+ in the cytosol. GLUTAMIDOTRANS-RXN (EC 2.4.2.-, 4.1.3.-, 4.3.2.10), encoded by rsy:RSUY_05230.
- Formamide + L-Glutamate => N-Formimino-L-glutamate + H2O in the cytosol. N-Formimino-L-glutamate formiminohydrolase (EC 3.5.3.8), encoded by gaa:HX109_03310.
- L-Histidine => Urocanate + NH3 in the cytosol. L-Histidine Ammonia-Lyase (Urocanate-Forming) (EC 4.3.1.3), encoded by ccyn:CGC48_00290.

Genes: rsy:RSUY_05230, ccyn:CGC48_00290, gaa:HX109_03310

Subsystem: Histidine metabolism